AGORA2 Streptococcus mutans TCI 294: Glycine, serine, alanine, and threonine metabolism
Organism: Streptococcus mutans TCI 294
13 reactions and 24 genes.

1. aspartate kinase, irreversible (ASPKi)
   L-aspartate + ATP => 4-Phospho-L-aspartate + ADP  (cytosol)
   Genes: KCE_RS0107850 or (KCE_RS0103015 or WP_002264207.1)

2. aspartate-semialdehyde dehydrogenase (ASAD), EC 1.2.1.11
   L-Aspartate 4-semialdehyde + NADP+ + phosphate <=> 4-Phospho-L-aspartate + H+ + NADPH  (cytosol)
   Genes: (KCE_RS0104415 or I6L88_RS04405 [WP_002263802.1]) or (KCE_RS0104415 or I6L88_RS04405 [WP_002263802.1])
   MetaNetX MNXR832

3. choline dehydrogenase (CHOLD), EC 1.1.1.-, 1.1.1.1
   Choline + NAD+ => betaine aldehyde + H+ + NADH  (cytosol)
   Genes: KCE_RS0100595 or KCE_RS0108350
   Rhea 33054; KEGG R08557; MetaNetX MNXR96697

4. glycine cleavage complex (GCCb), EC 2.1.2.10
   S-Aminomethyldihydrolipoylprotein + 5,6,7,8-Tetrahydrofolate => Dihydrolipolprotein + 5,10-Methylenetetrahydrofolate + Ammonium  (cytosol)
   Genes: WP_002267558.1 or KCE_RS0100195
   MetaNetX MNXR82977

5. Glycine Hydroxymethyltransferase, Reversible (GHMT2r), EC 2.1.2.1
   L-serine + 5,6,7,8-Tetrahydrofolate <=> Glycine + H2O + 5,10-Methylenetetrahydrofolate  (cytosol)
   Genes: WP_002266756.1 or KCE_RS0104885
   Rhea 15484; KEGG R00945; MetaNetX MNXR100142

6. homoserine dehydrogenase (NADH) (HSDx), EC 1.1.1.3
   L-homoserine + NAD+ <=> L-Aspartate 4-semialdehyde + H+ + NADH  (cytosol)
   Genes: (KCE_RS0104305 or WP_002262829.1) or (WP_002262829.1 or KCE_RS0104305)
   MetaNetX MNXR3044

7. homoserine dehydrogenase (NADPH) (HSDy), EC 1.1.1.3
   L-homoserine + NADP+ <=> L-Aspartate 4-semialdehyde + H+ + NADPH  (cytosol)
   Genes: (KCE_RS0104305 or WP_002262829.1) or (KCE_RS0104305 or WP_002262829.1)
   MetaNetX MNXR3045

8. homoserine kinase (HSK), EC 2.7.1.39
   ATP + L-homoserine => ADP + H+ + O-phosphonato-L-homoserine(2-)  (cytosol)
   Genes: KCE_RS0104310 or thrB [WP_002264309.1]
   Rhea 13988; KEGG R01771; MetaNetX MNXR100737

9. Threonine Synthase (THRS), EC 4.2.3.1
   H2O + O-phosphonato-L-homoserine(2-) => phosphate + L-threonine  (cytosol)
   Genes: thrC [WP_002269369.1] or KCE_RS0100310
   KEGG R01466; MetaNetX MNXR104846

10. L-Threonine Deaminase (THRD_L), EC 4.3.1.19
   L-threonine => 2-Oxobutanoate + Ammonium  (cytosol)
   Genes: KCE_RS0101020 or WP_002262759.1
   KEGG R00996; MetaNetX MNXR104714

11. 3-Phospho-D-glycerateNAD+ 2-oxidoreductase (PGCDr), EC 1.1.1.95
   3-Phospho-D-glycerate + NAD+ <=> 3-phosphonatooxypyruvate(3-) + H+ + NADH  (cytosol)
   Genes: WP_002262691.1 or KCE_RS0107395
   MetaNetX MNXR4184

12. Phosphoserine Transaminase (PSERT), EC 2.6.1.52
   3-phosphonatooxypyruvate(3-) + L-glutamate => 2-Oxoglutarate + O-Phospho-L-serine  (cytosol)
   Genes: WP_002268999.1 or KCE_RS0107415
   Rhea 14332; KEGG R04173; MetaNetX MNXR103225

13. Phosphoserine Phosphatase (L-Serine) (PSP_L), EC 3.1.3.3
   H2O + O-Phospho-L-serine => phosphate + L-serine  (cytosol)
   Genes: KCE_RS0105710
   Rhea 21211; KEGG R00582; MetaNetX MNXR103260

Genes: KCE_RS0104415, I6L88_RS04405, KCE_RS0107850, KCE_RS0103015, WP_002264207.1, KCE_RS0100595, KCE_RS0108350, WP_002267558.1, KCE_RS0100195, WP_002266756.1, KCE_RS0104885, KCE_RS0104305, WP_002262829.1, KCE_RS0104310, thrB, WP_002262691.1, KCE_RS0107395, WP_002268999.1, KCE_RS0107415, KCE_RS0105710, KCE_RS0101020, WP_002262759.1, thrC, KCE_RS0100310